A KEGG organism pathway
Organism: Thermosynechococcus sp. TA-1 (Prokaryotes > Bacteria > Cyanobacteriota > Thermosynechococcus)
Genes are placed on KEGG's reference pathway by orthology. The organism may not use every step.
Only part of this genome's gene assignments is listed here.

Reactions
Squalene <=> Diploptene (R07322, EC 5.4.99.17). Catalysed by squalene-hopene/tetraprenyl-beta-curcumene cyclase: shc (JW907_09020).
Squalene => Diplopterol. Squalene + H2O <=> Diplopterol (R07323, EC 4.2.1.129). Catalysed by squalene-hopene/tetraprenyl-beta-curcumene cyclase: shc.

The pathway described above: Sesquiterpenoid and triterpenoid biosynthesis - Thermosynechococcus sp. TA-1
KEGG pathway they00909
Class: Metabolism > Metabolism of terpenoids and polyketides

Sesquiterpenoids (C15 terpenoids) are a group of terpenoids consisting of three isoprene units. They are derive from farnesyl diphosphate (FPP) and can be cyclized to produce various skeletal structures. Sesquiterpenoid biosynthesis begins with the loss of diphosphate from FPP under the action of sesquiterpene synthesis enzymes, generating an allylic cation that is highly susceptible to intramolecular attacks. Cyclization of the farnesyl cation may take place onto either of the remaining double bonds with the result that 6-, 10-, or 11-membered rings may be formed. Many sesquiterpenoids have been isolated from plants, fungi, marine organisms, and Streptomyces species. This map shows a few examples of acyclic and cyclic sesquiterpenoids.
